One subsystem of 1224745.3 (emmamglass/PATHGENN), a genome-scale metabolic model of Clostridioides difficile BJ08: 7 reactions and 4 genes.
The model file names no subsystems; reactions are grouped by the subsystem or pathway that their identifiers have in BiGG, VMH, KEGG or MetaCyc, so a group may be only a fragment of its pathway.
Gene identifiers with a prefix, such as cdf:CD630_17350, appear to be sequence matches in KEGG and can belong to other species.

1. Chloroacetic acid halidohydrolase, EC 3.8.1.2, 3.8.1.3
   Chloroacetic acid + H2O <-> Cl- + Glycolate + H+  (cytosol)
   Genes: cdf:CD630_17350

2. rxn03691, EC 5.5.1.1
   3-Chloro-cis,cis-muconate + H+ <-> Protoanemonin + CO2 + Cl-  (cytosol)
   Genes: psuu:Psuf_018500

3. Protoanemonin lactonohydrolase, EC 3.1.1.45
   Protoanemonin + H2O <-> cis-Acetylacrylate + H+  (cytosol)
   Genes: mgy:MGMSRv2__3679 or pla:Plav_2252

4. 4-carboxymethylenebut-2-en-4-olide lactonohydrolase, EC 3.1.1.45
   trans-4-Carboxymethylenebut-2-en-4-olide + H2O <-> Maleylacetate + H+  (cytosol)
   Genes: mgy:MGMSRv2__3679 or pla:Plav_2252

5. 4-Carboxymethylenebut-2-en-4-olide lactonohydrolase, EC 3.1.1.45
   4-Carboxymethylenebut-2-en-4-olide + H2O <-> H+ + Maleylacetate  (cytosol)
   Genes: mgy:MGMSRv2__3679 or pla:Plav_2252

6. 4-carboxymethylenebut-2-en-4-olide lactonohydrolase, EC 3.1.1.45
   2,5-Dichloro-carboxymethylenebut-2-en-4-olide + H2O -> 2,5-Dichloro-4-oxohex-2-enedioate + H+  (cytosol)
   Genes: mgy:MGMSRv2__3679 or pla:Plav_2252

7. 2,3,5-trichlorodienelactone lactonohydrolase, EC 3.1.1.45
   2,3,5-Trichlorodienelactone + H2O -> 2,3,5-Trichloromaleylacetate + H+  (cytosol)
   Genes: mgy:MGMSRv2__3679 or pla:Plav_2252

Genes: cdf:CD630_17350, mgy:MGMSRv2__3679, pla:Plav_2252, psuu:Psuf_018500

Subsystem: Chlorocyclohexane and chlorobenzene degradation